KBase model GCF_000024925.1: Nitrogen metabolism
Organism: Sanguibacter keddieii DSM 10542
3 reactions and 5 genes.
The model file names no subsystems; reactions are grouped by the subsystem or pathway that their identifiers have in BiGG, VMH, KEGG or MetaCyc, so a group may be only a fragment of its pathway.

1. ammonium-hydroxide:NADP+ oxidoreductase (rxn00568_c0), EC 1.6.6.-, 1.7.1.15, 1.7.1.4
   3 NADH + 5 H+ + Nitrite => 2 H2O + 3 NAD + NH3  (cytosol)
   Genes: SKED_RS16140 and SKED_RS16145 and SKED_RS00425 and SKED_RS00420

2. carbonate hydro-lyase (carbon-dioxide-forming) (rxn00102_c0), EC 4.2.1.1
   H+ + H2CO3 <=> H2O + CO2  (cytosol)
   Genes: SKED_RS12985
   KEGG R00132

3. Nitrite reductase (NAD(P)H) (rxn00569_c0), EC 1.7.1.4
   3 NADPH + 5 H+ + Nitrite => 2 H2O + 3 NADP + NH3  (cytosol)
   Genes: (SKED_RS16145 and SKED_RS00420) or (SKED_RS16140 and SKED_RS00425)